alpha-Linolenic acid metabolism - Sphingomonas sp. NIC1
KEGG pathway snj00592
Organism: Sphingomonas sp. NIC1 (Prokaryotes > Bacteria > Alphaproteobacteria > Sphingomonas)
The steps and any description are KEGG's general ones. This genome's genes are matched to them by orthology.
Class: Metabolism > Lipid metabolism

Reactions
- 3-Oxo-OPC8-CoA => OPC6-CoA. OPC6-CoA + Acetyl-CoA <=> CoA + 3-Oxo-OPC8-CoA (R07891, EC 2.3.1.16). Catalysed by acetyl-CoA acyltransferase: A7E77_09335, A7E77_10415, A7E77_14480.
- 3-Oxo-OPC6-CoA => OPC4-CoA. OPC4-CoA + Acetyl-CoA <=> CoA + 3-Oxo-OPC6-CoA (R07895, EC 2.3.1.16). Catalysed by acetyl-CoA acyltransferase: A7E77_09335, A7E77_10415, A7E77_14480.
- 3-Oxo-OPC4-CoA => (+)-7-Isojasmonic acid CoA. (+)-7-Isojasmonic acid CoA + Acetyl-CoA <=> CoA + 3-Oxo-OPC4-CoA (R07899, EC 2.3.1.16). Catalysed by acetyl-CoA acyltransferase: A7E77_09335, A7E77_10415, A7E77_14480.
